ccme_p (ZOROLOLO/Chroococcidiopsis_GEM): L-tyrosine degradation II
Organism: an organism or community that the file does not name
12 reactions and 2 genes.

1. methionine aminotransferase, EC 2.6.1.1, 2.6.1.57, 2.6.1.5, 2.6.1.27
   L-Tyrosine + 4-methylthio 2-oxobutyrate ⇌ L-Methionine + p-hydroxyphenylpyruvate  (cytosol)
   Genes: NZ_CP083761_1_3046 or NZ_CP083761_1_4112

2. 2-keto-4-methylthiobutyrate transamination, EC 2.6.1.1, 2.6.1.57, 2.6.1.27
   L-Glutamate + 4-methylthio 2-oxobutyrate ⇌ L-Methionine + 2-Oxoglutarate  (cytosol)
   Genes: NZ_CP083761_1_3046 or NZ_CP083761_1_4112

3. L-Aspartate:2-oxoglutarate aminotransferase, EC 2.6.1.1, 2.6.1.57, 2.6.1.27
   2-Oxoglutarate + L-Aspartate ⇌ Oxaloacetate + L-Glutamate  (cytosol)
   Genes: NZ_CP083761_1_3046 or NZ_CP083761_1_4112

4. L-Tryptophan:2-oxoglutarate aminotransferase, EC 2.6.1.1, 2.6.1.57, 2.6.1.27
   2-Oxoglutarate + L-Tryptophan ⇌ L-Glutamate + Indolepyruvate  (cytosol)
   Genes: NZ_CP083761_1_3046 or NZ_CP083761_1_4112

5. L-Phenylalanine:2-oxoglutarate aminotransferase, EC 2.6.1.1, 2.6.1.57, 2.6.1.27
   2-Oxoglutarate + L-Phenylalanine ⇌ L-Glutamate + Phenylpyruvate  (cytosol)
   Genes: NZ_CP083761_1_3046 or NZ_CP083761_1_4112

6. L-Tyrosine:2-oxoglutarate aminotransferase, EC 2.6.1.1, 2.6.1.57, 2.6.1.27
   2-Oxoglutarate + L-Tyrosine ⇌ L-Glutamate + p-hydroxyphenylpyruvate  (cytosol)
   Genes: NZ_CP083761_1_3046 or NZ_CP083761_1_4112

7. L-Cysteine:2-oxoglutarate aminotransferase, EC 2.6.1.1, 2.6.1.57, 2.6.1.27
   2-Oxoglutarate + L-Cysteine ⇌ L-Glutamate + Mercaptopyruvate  (cytosol)
   Genes: NZ_CP083761_1_3046 or NZ_CP083761_1_4112

8. L-Cysteate:2-oxoglutarate aminotransferase, EC 2.6.1.1, 2.6.1.57, 2.6.1.27
   2-Oxoglutarate + L-Cysteate ⇌ L-Glutamate + 3-Sulfopyruvate  (cytosol)
   Genes: NZ_CP083761_1_3046 or NZ_CP083761_1_4112

9. 3-Sulfino-L-alanine:2-oxoglutarate aminotransferase, EC 2.6.1.1, 2.6.1.57, 2.6.1.27
   2-Oxoglutarate + 3-Sulfinoalanine ⇌ L-Glutamate + 3-Sulfinopyruvate  (cytosol)
   Genes: NZ_CP083761_1_3046 or NZ_CP083761_1_4112

10. 5-Hydroxy-L-tryptophan:2-oxoglutarate aminotransferase, EC 2.6.1.1, 2.6.1.57, 2.6.1.27
   2-Oxoglutarate + 5-Hydroxy-L-tryptophan ⇌ L-Glutamate + 5-Hydroxyindolepyruvate  (cytosol)
   Genes: NZ_CP083761_1_3046 or NZ_CP083761_1_4112

11. L-erythro-4-Hydroxyglutamate:2-oxoglutarate aminotransferase, EC 2.6.1.1, 2.6.1.57, 2.6.1.27
   2-Oxoglutarate + (2S,4R)-2-amino-4-hydroxypentanedioate ⇌ L-Glutamate + (2R)-2-hydroxy-4-oxopentanedioate  (cytosol)
   Genes: NZ_CP083761_1_3046 or NZ_CP083761_1_4112

12. L-arogenate:2-oxoglutarate aminotransferase, EC 2.6.1.1, 2.6.1.57, 2.6.1.27
   Oxaloacetate + Pretyrosine ⇌ L-Aspartate + Prephenate  (cytosol)
   Genes: NZ_CP083761_1_3046 or NZ_CP083761_1_4112

Genes: NZ_CP083761_1_3046, NZ_CP083761_1_4112